output_orthofinder_from_IAI1 (PaulineGHG/aucomana): formaldehyde oxidation VII (THF pathway)
Organism: an organism or community that the file does not name
3 reactions and 2 genes.

- a 5,10-methylenetetrahydrofolate + NADP+ <-> a 5,10-methenyltetrahydrofolate + NADPH in the cytosol. bifunctional 5,10-methylene-tetrahydrofolate dehydrogenase and 5,10-methylene-tetrahydrofolate cyclohydrolase, encoded by CP000802_1_0603.
- a 5,10-methenyltetrahydrofolate + H2O <-> an N10-formyltetrahydrofolate + H+ in the cytosol. bifunctional 5,10-methylene-tetrahydrofolate dehydrogenase and 5,10-methylene-tetrahydrofolate cyclohydrolase, encoded by CP000802_1_0603.
- an N10-formyltetrahydrofolate + H2O -> a tetrahydrofolate + formate + H+ in the cytosol. formyltetrahydrofolate hydrolase, encoded by CP000802_1_1334.

Genes: CP000802_1_1334, CP000802_1_0603